AAA041L13Balanced (celawson87/reverseEcology): genome-scale metabolic model of an organism or community that the file does not name
File AAA041L13Balanced.xml in the GitHub repository celawson87/reverseEcology.

The model has 600 reactions, 702 metabolites and 319 genes. Metabolites by compartment: cytoplasm 657, extracellular 45.

Subsystems (reactions, genes):
- mycolic acid synthesis|Fatty Acid Biosynthesis FASII: 65, 5
- Fatty Acid Biosynthesis FASII: 28, 3
- Glycerolipid and Glycerophospholipid Metabolism in Bacteria: 26, 3
- Purine conversions|pyrimidine conversions: 21, 2
- ABC transporter dipeptide (TC 3.A.1.5.2): 19, 4
- Recycling of Peptidoglycan Amino Acids|Protein degradation: 18, 5
- Phosphate metabolism|Glycerolipid and Glycerophospholipid Metabolism in Bacteria: 16, 3
- Isoleucine degradation|Acetyl-CoA fermentation to Butyrate|Valine degradation|n-Phenylalkanoic acid degradation|Polyhydroxybutyrate metabolism: 10, 1
- Purine conversions: 10, 7
- Anaerobic benzoate metabolism|Isoleucine degradation|Acetyl-CoA fermentation to Butyrate|Polyhydroxybutyrate metabolism|Fatty acid degradation regulons|Butanol Biosynthesis|Carbonate Biomineralization|n-Phenylalkanoic acid degradation|Valine degradation: 9, 2
- Coenzyme A Biosynthesis: 8, 6
- Isobutyryl-CoA to Propionyl-CoA Module|Isoleucine degradation|Branched chain amino acid degradation regulons: 8, 1
- polyprenyl synthesis|Nonmevalonate Branch of Isoprenoid Biosynthesis|Isoprenoid Biosynthesis: 7, 4
- De Novo Purine Biosynthesis: 7, 8
- Xanthosine utilization (xap region): 7, 1
- Peptidoglycan Biosynthesis|Peptidoglycan Biosynthesis 2: 7, 5
- Choline and Betaine Uptake and Betaine Biosynthesis: 7, 4
- Arginine Biosynthesis extended|Arginine Biosynthesis: 6, 6
- Methylglyoxal Metabolism|Glycerolipid and Glycerophospholipid Metabolism in Bacteria|Entner-Doudoroff Pathway|Pyruvate metabolism II: acetyl-CoA, acetogenesis from pyruvate: 6, 2
- Methionine Biosynthesis: 6, 5
- Coenzyme A Biosynthesis|Branched-Chain Amino Acid Biosynthesis: 6, 1
- TCA Cycle: 5, 3
- Pterin metabolism|Methanopterin biosynthesis2|tRNA modification Archaea Henri|Folate Biosynthesis|Queuosine-Archaeosine Biosynthesis|Folate Biosynthesis (Phoenix Copy)|Zinc regulated enzymes|Pterin metabolism 3: 5, 2
- Reactions with no subsystem: 5, 8
- Histidine Biosynthesis: 5, 5
- Proteorhodopsin|Polyprenyl Diphosphate Biosynthesis: 4, 2
- Branched-Chain Amino Acid Biosynthesis|Leucine Biosynthesis: 4, 4
- Respiratory Complex I: 4, 15
- Glycerol and Glycerol-3-phosphate Uptake and Utilization: 4, 2
- Folate Biosynthesis|Folate Biosynthesis (Phoenix Copy): 4, 2
- Ribonucleotide reduction: 4, 1
- Menaquinone and Phylloquinone Biosynthesis: 4, 3
- pyrimidine conversions: 4, 3
- De Novo Pyrimidine Synthesis|YgfZ: 4, 3
- Teichoic and lipoteichoic acids biosynthesis|Rhamnose containing glycans: 4, 2
- Fructooligosaccharides(FOS) and Raffinose Utilization|Melibiose Utilization|Galactosylceramide and Sulfatide metabolism: 4, 1
- Isobutyryl-CoA to Propionyl-CoA Module|Isoleucine degradation|Acetone Butanol Ethanol Synthesis|Acetyl-CoA fermentation to Butyrate|Valine degradation: 3, 2
- ABC transporter branched-chain amino acid (TC 3.A.1.4.1): 3, 5
- D-ribose utilization: 3, 1
- YgfZ|TCA Cycle|Succinate dehydrogenase|Serine-glyoxylate cycle: 3, 2
- Common Pathway For Synthesis of Aromatic Compounds (DAHP synthase to chorismate)|Chorismate Synthesis: 3, 3
- Auxin biosynthesis|Aromatic amino acid degradation: 3, 1
- Proteorhodopsin|Carotenoids: 3, 1
- Glycolysis and Gluconeogenesis, including Archaeal enzymes|Formaldehyde assimilation: Ribulose monophosphate pathway|Glycolysis and Gluconeogenesis|Sucrose Metabolism: 3, 1
- NAD and NADP cofactor biosynthesis global: 3, 2
- Alanine biosynthesis|Leucine Biosynthesis|Isoleucine degradation|Aminotransferases:Aromatic Pathway and More, A work in progress|Pyruvate Alanine Serine Interconversions|Dehydrogenase complexes|Branched-Chain Amino Acid Biosynthesis|Leucine Degradation and HMG-CoA Metabolism|Methionine Salvage|Branched chain amino acid degradation regulons|Valine degradation: 3, 1
- Hexitol degradation|Calvin-Benson cycle|Formaldehyde assimilation: Ribulose monophosphate pathway|Glycolysis and Gluconeogenesis: 3, 1
- Peptidoglycan Biosynthesis|Photorespiration (oxidative C2 cycle)|Glutamine synthetases|Peptidoglycan Biosynthesis 2|Glutamine, Glutamate, Aspartate and Asparagine Biosynthesis|Ammonia assimilation: 3, 2
- Auxin biosynthesis|Tryptophan synthesis: 3, 2
- Aminotransferases:Aromatic Pathway and More, A work in progress|Histidine Biosynthesis|Homogentisate pathway of aromatic compound degradation: 3, 1
- Beta-Glucoside Metabolism|Fructooligosaccharides(FOS) and Raffinose Utilization|Sugar utilization in Thermotogales|Sucrose Metabolism: 3, 1
- Pyridoxin (Vitamin B6) Biosynthesis: 3, 2
- Protein Acetylation and Deacetylation in Bacteria|Methylcitrate cycle|Ketoisovalerate oxidoreductase|Pyruvate metabolism II: acetyl-CoA, acetogenesis from pyruvate: 3, 2
- MLST|Purine conversions: 3, 1
- Maltose and Maltodextrin Utilization: 3, 5
- Acetoin, butanediol metabolism: 3, 2
- Purine Utilization|Hydantoin metabolism: 3, 2
- Sulfate assimilation|Methionine Biosynthesis: 2, 2
- Phosphate metabolism|NAD and NADP cofactor biosynthesis global: 2, 3
- Inositol catabolism: 2, 2
- Proline Synthesis|A Hypothetical Protein Related to Proline Metabolism|Proline, 4-hydroxyproline uptake and utilization: 2, 1
- YgfZ|De Novo Purine Biosynthesis: 2, 2
- Calvin-Benson cycle|Pentose phosphate pathway: 2, 3
- Purine conversions|Menaquinone Biosynthesis via Futalosine: 2, 1
- Glycine and Serine Utilization|Glycine cleavage system|Photorespiration (oxidative C2 cycle): 2, 2
- De Novo Pyrimidine Synthesis: 2, 2
- YgfZ|Histidine Biosynthesis|Zinc regulated enzymes: 2, 1
- Folate Biosynthesis|Folate Biosynthesis (Phoenix Copy)|pyrimidine conversions: 2, 1
- Glycine and Serine Utilization|Auxin biosynthesis|Threonine degradation|Aromatic Amin Catabolism: 2, 1
- YgfZ|Methionine Biosynthesis|5-FCL-like protein|Acetyl-CoA pathway of CO2 fixation|One-carbon metabolism by tetrahydropterines|Serine-glyoxylate cycle: 2, 1
- Branched-Chain Amino Acid Biosynthesis: 2, 1
- Folate Biosynthesis|Folate Biosynthesis (Phoenix Copy)|5-FCL-like protein|One-carbon metabolism by tetrahydropterines|Serine-glyoxylate cycle: 2, 2
- Lactose and Galactose Uptake and Utilization: 2, 2
- Lysine Biosynthesis DAP Pathway: 2, 2
- NAD and NADP cofactor biosynthesis global|NAD regulation: 2, 2
- Succinate dehydrogenase: 2, 2
- riboflavin to FAD|Riboflavin, FMN and FAD metabolism: 2, 1
- Folate Biosynthesis|Folate Biosynthesis (Phoenix Copy)|YgfZ: 2, 1
- Polyprenyl Diphosphate Biosynthesis|Isoprenoid Biosynthesis: 2, 2
- Pyruvate metabolism I: anaplerotic reactions, PEP: 2, 2
- N-linked Glycosylation in Bacteria|Lactose and Galactose Uptake and Utilization|Lacto-N-Biose I and Galacto-N-Biose Metabolic Pathway|Rhamnose containing glycans|linker unit-arabinogalactan synthesis: 2, 1
- Murein hydrolase regulation and cell death|tRNA modification Bacteria|pyrimidine conversions: 2, 1
- Deoxyribose and Deoxynucleoside Catabolism|D-ribose utilization: 2, 1
- Glycerolipid and Glycerophospholipid Metabolism in Bacteria|Glutaredoxins|Glycerol and Glycerol-3-phosphate Uptake and Utilization: 2, 1
- Fermentations: Lactate|Acetone Butanol Ethanol Synthesis|Glycerolipid and Glycerophospholipid Metabolism in Bacteria|Fermentations: Mixed acid: 2, 2
- De Novo Purine Biosynthesis|Purine conversions: 2, 1
- Pseudomonas quinolone signal PQS|Chorismate: Intermediate for synthesis of PAPA antibiotics, PABA, anthranilate, 3-hydroxyanthranilate and more.|Tryptophan synthesis: 2, 2
- Branched-Chain Amino Acid Biosynthesis|Acetoin, butanediol metabolism: 2, 2
- Experimental tye|Heme and Siroheme Biosynthesis: 2, 2
- Vibrio Polysaccharide (VPS) Biosynthesis|CMP-N-acetylneuraminate Biosynthesis|Streptococcus agalactiae virulome|Legionaminic Acid Biosynthesis|Sialic Acid Metabolism: 2, 1
- Glycine and Serine Utilization|Serine Biosynthesis|Pyridoxin (Vitamin B6) Biosynthesis|Aminotransferases:Aromatic Pathway and More, A work in progress: 2, 1
- Deoxyribose and Deoxynucleoside Catabolism|Adenosyl nucleosidases|Purine conversions|pyrimidine conversions: 2, 1
- Lysine Biosynthesis DAP Pathway|Threonine and Homoserine Biosynthesis: 2, 2
- Archaeal lipids: 2, 2
- Isoleucine degradation|Valine degradation: 2, 1
- Peptidoglycan Biosynthesis|UDP-N-acetylmuramate from Fructose-6-phosphate Biosynthesis|Sialic Acid Metabolism: 1, 1
- Dehydrogenase complexes|Protein degradation: 1, 5
- Lactose and Galactose Uptake and Utilization|Galactosylceramide and Sulfatide metabolism: 1, 1
- Acetyl-CoA fermentation to Butyrate|n-Phenylalkanoic acid degradation|Polyhydroxybutyrate metabolism: 1, 1
- Glyoxylate bypass: 1, 1
- Menaquinone and Phylloquinone Biosynthesis|Siderophore enterobactin biosynthesis and ferric enterbactin transport: 1, 1
- Dehydrogenase complexes|Glycolysis and Gluconeogenesis, including Archaeal enzymes|Glycolysis and Gluconeogenesis|Entner-Doudoroff Pathway|Serine-glyoxylate cycle: 1, 1
- Glycine and Serine Utilization|Serine Biosynthesis|Pyridoxin (Vitamin B6) Biosynthesis: 1, 1
- Peptidoglycan Biosynthesis|Type IV pilus|Peptidoglycan Biosynthesis 2: 1, 1
- Cysteine Biosynthesis: 1, 2
- Inositol catabolism|Isobutyryl-CoA to Propionyl-CoA Module|Branched chain amino acid degradation regulons|Valine degradation: 1, 1
- Glutamine, Glutamate, Aspartate and Asparagine Biosynthesis: 1, 2
- Peptidoglycan Biosynthesis|Poly-gamma-glutamate biosynthesis|Peptidoglycan Biosynthesis 2|Glutamine, Glutamate, Aspartate and Asparagine Biosynthesis: 1, 1
- Alanine biosynthesis|YgfZ|tRNA modification Bacteria|mcm5s2U biosynthesis in tRNA|Flavohaemoglobin|mnm5U34 biosynthesis bacteria|Fe-cluster assembly|tRNA modification yeast cytoplasmic|tRNA modification Archaea: 1, 3
- Histidine Biosynthesis|Tryptophan synthesis: 1, 1
- Arginine Biosynthesis extended: 1, 1
- Hyperosmotic potassium uptake|Potassium homeostasis: 1, 2
- Methionine Biosynthesis|Cysteine Biosynthesis: 1, 2
- Archaeal lipids|Carotenoids|Polyprenyl Diphosphate Biosynthesis: 1, 2
- dTDP-rhamnose synthesis|Rhamnose containing glycans|linker unit-arabinogalactan synthesis: 1, 1
- Methylglyoxal Metabolism|Glutathione-regulated potassium-efflux system and associated functions|Cobalt-zinc-cadmium resistance|Glutathione: Non-redox reactions: 1, 1
- Tryptophan synthesis: 1, 1
- Protein Acetylation and Deacetylation in Bacteria|Methylcitrate cycle|Propionate-CoA to Succinate Module: 1, 2
- Folate Biosynthesis|Folate Biosynthesis (Phoenix Copy)|Pentose phosphate pathway: 1, 1
- Stringent Response, (p)ppGpp metabolism: 1, 1
- Methionine Biosynthesis|Carbon monoxide induced hydrogenase: 1, 2
- Calvin-Benson cycle|2-phosphoglycolate salvage|Pentose phosphate pathway: 1, 1
- Common Pathway For Synthesis of Aromatic Compounds (DAHP synthase to chorismate)|Chorismate Synthesis|Quinate degradation: 1, 1
- Biogenesis of c-type cytochromes|YgfZ|TCA Cycle|Glyoxylate bypass|Homogentisate pathway of aromatic compound degradation|Glyoxylate Synthesis|Propionate-CoA to Succinate Module|Serine-glyoxylate cycle: 1, 1
- Beta-Glucoside Metabolism: 1, 1
- Folate Biosynthesis|Folate Biosynthesis (Phoenix Copy)|Nucleoside triphosphate pyrophosphohydrolase MazG: 1, 2
- Glutamine, Glutamate, Aspartate and Asparagine Biosynthesis|Ammonia assimilation: 1, 2
- Pyruvate metabolism I: anaplerotic reactions, PEP|Fermentations: Mixed acid|Serine-glyoxylate cycle: 1, 1
- Phenylalanine and Tyrosine Branches from Chorismate: 1, 1
- De Novo Pyrimidine Synthesis|pyrimidine conversions: 1, 2
- Dehydrogenase complexes|Lipoic acid metabolism|Leucine Degradation and HMG-CoA Metabolism|Isoleucine degradation|Branched chain amino acid degradation regulons|Valine degradation: 1, 1
- Proline Synthesis|YgfZ|Proline, 4-hydroxyproline uptake and utilization: 1, 1
- Formate dehydrogenase|Formate hydrogenase|Bacterial cyanide production and tolerance mechanisms: 1, 1
- Dehydrogenase complexes|TCA Cycle|Pyruvate metabolism II: acetyl-CoA, acetogenesis from pyruvate: 1, 1
- Ribosome biogenesis bacterial|tRNA modification Bacteria|rRNA modification Bacteria: 1, 2
- Glycine reductase, sarcosine reductase and betaine reductase: 1, 1
- Common Pathway For Synthesis of Aromatic Compounds (DAHP synthase to chorismate)|Chorismate Synthesis|YgfZ: 1, 1
- Dehydrogenase complexes|Methionine Degradation|Pyruvate metabolism II: acetyl-CoA, acetogenesis from pyruvate: 1, 2
- Ammonia assimilation: 1, 2
- Glycolysis and Gluconeogenesis, including Archaeal enzymes|Calvin-Benson cycle: 1, 1
- Peptidoglycan Biosynthesis|Methicillin resistance in Staphylococci|Peptidoglycan Biosynthesis 2: 1, 1
- dTDP-rhamnose synthesis|Acetoin, butanediol metabolism: 1, 1
- Staphylococcal pathogenicity islands SaPI|Purine conversions: 1, 1
- Purine Utilization: 1, 1
- Calvin-Benson cycle|Pyridoxin (Vitamin B6) Biosynthesis|Glutaredoxins|Redox-dependent regulation of nucleus processes|Glycolysis and Gluconeogenesis|Entner-Doudoroff Pathway: 1, 1
- De Novo Pyrimidine Synthesis|Allantoin degradation|YgfZ|Zinc regulated enzymes: 1, 1
- Vibrio Polysaccharide (VPS) Biosynthesis|Methionine Biosynthesis|Cysteine Biosynthesis: 1, 1
- MLST|Glycerolipid and Glycerophospholipid Metabolism in Bacteria|Dihydroxyacetone kinases|Glycerol and Glycerol-3-phosphate Uptake and Utilization: 1, 1
- Deoxyribose and Deoxynucleoside Catabolism|pyrimidine conversions: 1, 1
- Folate Biosynthesis|Folate Biosynthesis (Phoenix Copy)|Methanopterin biosynthesis2|Pterin metabolism 3: 1, 1
- ECF class transporters|Biotin biosynthesis: 1, 1
- One-carbon metabolism by tetrahydropterines|Serine-glyoxylate cycle: 1, 1
- Pyruvate Alanine Serine Interconversions: 1, 1
- Fatty Acid Biosynthesis FASII|Na+ translocating decarboxylases and related biotin-dependent enzymes: 1, 1
- Protection from Reactive Oxygen Species|Photorespiration (oxidative C2 cycle)|Oxidative stress: 1, 1
- Nonmevalonate Branch of Isoprenoid Biosynthesis|Isoprenoid Biosynthesis: 1, 1
- Glyoxylate bypass|Glyoxylate Synthesis: 1, 1
- Folate Biosynthesis|Folate Biosynthesis (Phoenix Copy)|YgfZ|Methanopterin biosynthesis2|Pterin metabolism 3: 1, 1
- Dehydrogenase complexes|TCA Cycle|Serine-glyoxylate cycle: 1, 2
- Fructose utilization: 1, 1
- Experimental tye|Threonine degradation|Heme and Siroheme Biosynthesis: 1, 1
- Pentose phosphate pathway|YgfZ|De Novo Purine Biosynthesis: 1, 1
- Lipid A-Ara4N pathway ( Polymyxin resistance )|Streptococcal Hyaluronic Acid Capsule|Sucrose Metabolism|Teichuronic acid biosynthesis: 1, 1
- Menaquinone and Phylloquinone Biosynthesis|Muconate lactonizing enzyme family: 1, 1
- Cyanate hydrolysis|Zinc regulated enzymes|CO2 uptake, carboxysome|Carboxysome|Bacterial cyanide production and tolerance mechanisms: 1, 1
- De Novo Pyrimidine Synthesis|Macromolecular synthesis operon: 1, 2
- Glu-tRNA(Gln) transamidation|tRNA aminoacylation|Heme and Siroheme Biosynthesis: 1, 1
- Di-Inositol-Phosphate biosynthesis: 1, 1
- Chorismate Synthesis|Phenylalanine synthesis: 1, 1
- cAMP signaling in bacteria|Stringent Response, (p)ppGpp metabolism|Purine conversions: 1, 1
- Folate Biosynthesis|Folate Biosynthesis (Phoenix Copy)|Chorismate: Intermediate for synthesis of PAPA antibiotics, PABA, anthranilate, 3-hydroxyanthranilate and more.|Tryptophan synthesis: 1, 1
- Histidine Biosynthesis|Purine conversions: 1, 1
- Calvin-Benson cycle|Pentose phosphate pathway|D-ribose utilization|Dihydroxyacetone kinases: 1, 1
- Glycolysis and Gluconeogenesis, including Archaeal enzymes|Threonine and Homoserine Biosynthesis|Entner-Doudoroff Pathway: 1, 1
- Deoxyribose and Deoxynucleoside Catabolism: 1, 1
- Peptidoglycan Biosynthesis|UDP-N-acetylmuramate from Fructose-6-phosphate Biosynthesis|Peptidoglycan Biosynthesis 2: 1, 1
- De Novo Purine Biosynthesis|Glutathione-regulated potassium-efflux system and associated functions: 1, 1
- Sodium Hydrogen Antiporter: 1, 1
- Glycerate metabolism|Glycolysis and Gluconeogenesis, including Archaeal enzymes|Pyruvate metabolism I: anaplerotic reactions, PEP|Glycolysis and Gluconeogenesis|Fermentations: Mixed acid|Entner-Doudoroff Pathway: 1, 1
- Glycine and Serine Utilization|Glycine cleavage system|Photorespiration (oxidative C2 cycle)|YgfZ: 1, 2
- Thioredoxin-disulfide reductase|Glycine reductase, sarcosine reductase and betaine reductase|pyrimidine conversions|Wyeosine-MimG Biosynthesis: 1, 1
- Polyamine Metabolism|Putrescine utilization pathways: 1, 3
- Biotin biosynthesis: 1, 1
- Thiamin biosynthesis: 1, 1
- Pseudomonas quinolone signal PQS|NAD and NADP cofactor biosynthesis global|Tryptophan catabolism: 1, 1
- Folate Biosynthesis|Folate Biosynthesis (Phoenix Copy)|Folate transporters|5-FCL-like protein|One-carbon metabolism by tetrahydropterines|Serine-glyoxylate cycle: 1, 1
- Arginine Deiminase Pathway|Arginine Biosynthesis extended|Arginine Biosynthesis|Arginine and Ornithine Degradation: 1, 1
- Fructooligosaccharides(FOS) and Raffinose Utilization|Maltose and Maltodextrin Utilization: 1, 2
- Alginate metabolism|Mannose Metabolism|Perosamine Synthesis Vibrio: 1, 1
- Glycolysis and Gluconeogenesis, including Archaeal enzymes|Calvin-Benson cycle|YgfZ|Glycolysis and Gluconeogenesis|Entner-Doudoroff Pathway: 1, 1
- Glycolysis and Gluconeogenesis, including Archaeal enzymes|Calvin-Benson cycle|MLST|Dihydroxyacetone kinases|Glycolysis and Gluconeogenesis: 1, 1
- Glycine and Serine Utilization|Serine Biosynthesis: 1, 3
- HPr catabolite repression system: 1, 1
- Polyamine Metabolism|Arginine and Ornithine Degradation: 1, 1
- Pseudomonas quinolone signal PQS|NAD and NADP cofactor biosynthesis global: 1, 1